One subsystem of Path2Models BMID000000141111, a genome-scale metabolic model of Zunongwangia profunda (strain DSM 18752 / CCTCC AB 206139 / SM-A87): 3 reactions and 5 genes.
The model assigns no subsystems; reactions are grouped by the KEGG pathway of their KEGG reaction, so a group may be only a fragment of its pathway. Arrows are two-way because the pipeline did not curate directions.

reaction | equation | compartment | EC | gene rule | PMID
L-Phenylalanine:2-oxoglutarate aminotransferase | 2-oxoglutarate + L-phenylalanine <=> keto-phenylpyruvate + L-glutamate | intracellular | 2.6.1.1, 2.6.1.24, 2.6.1.42, 2.6.1.5, 2.6.1.57, 2.6.1.58, 2.6.1.60, 2.6.1.7, 2.6.1.9 | hisC or ZPR_RS12455 or ZPR_RS04510 or ZPR_RS17695 | -
L-phenylalanine:pyruvate aminotransferase | pyruvate + L-phenylalanine <=> keto-phenylpyruvate + L-alanine zwitterion | intracellular | 2.6.1.58 | ZPR_RS04510 or hisC or ZPR_RS12455 or ZPR_RS17695 | -
pseudotropine:NADP+ 3-oxidoreductase | H(+) + tropiniumone + NADPH <=> pseudotropinium + NADP(+) | intracellular | 1.1.1.206, 1.1.1.236 | ZPR_RS17795 | -

Subsystem: Tropane, piperidine and pyridine alkaloid biosynthesis